hinokiresinol biosynthesis in an organism or community that the file does not name
Subsystem of metaCycRxns (SysBioChalmers/RAVEN), a genome-scale metabolic model of an organism or community that the file does not name. It holds 4 reactions.

1. coumarate acyltransferase
   p-Coumaryl alcohol + 4-Coumaroyl-CoA => CoA + 4-coumaryl-4-coumarate

2. RXN-16372
   4-coumaryl-4-coumarate => CO2 + (7R)-(E)-hinokiresinol
   Evidence: PMID 20165801

3. RXN-16368
   4-coumaryl-4-coumarate => CO2 + (7S)-(E)-hinokiresinol
   Evidence: PMID 18093914

4. RXN-16367
   4-coumaryl-4-coumarate => CO2 + cis-Hinokiresinol
   Evidence: PMID 18093914